Eggerthella_lenta_DSM15644 (turnbaughlab/2022_Elenta_metabolicReconstructions): Valine, leucine, and isoleucine metabolism
Organism: Eggerthella lenta
25 reactions and 30 genes.

- (R)-2,3-Dihydroxy-3-methylpentanoate + NADP+ ⇌ (R)-3-Hydroxy-3-methyl-2-oxopentanoate + H+ + NADPH in the cytosol. (R)-2,3-Dihydroxy-3-methylpentanoate:NADP+ oxidoreductase, encoded by (Eggerthella_lenta_DSM15644.CDS.720 or Eggerthella_lenta_DSM15644.CDS.720_CDS) or (Eggerthella_lenta_DSM15644.CDS.720 or Eggerthella_lenta_DSM15644.CDS.720_CDS).
- (S)-2-Aceto-2-hydroxybutanoate ⇌ (R)-3-Hydroxy-3-methyl-2-oxopentanoate in the cytosol. (S)-2-Aceto-2-hydroxybutanoate isomerase, encoded by (Eggerthella_lenta_DSM15644.CDS.720_CDS or Eggerthella_lenta_DSM15644.CDS.720) or (Eggerthella_lenta_DSM15644.CDS.720_CDS or Eggerthella_lenta_DSM15644.CDS.720).
- 2 isobutyryl-CoA(4-) + O2 → 2 2-Methylprop-2-enoyl-CoA + 2 H2O in the cytosol. acyl-CoA dehydrogenase (Isobutiryl-CoA) (EC 1.3.99.2), encoded by Eggerthella_lenta_DSM15644.CDS.2491_CDS or Eggerthella_lenta_DSM15644.CDS.2467 or Eggerthella_lenta_DSM15644.CDS.2491 or Eggerthella_lenta_DSM15644.CDS.2467_CDS.
- L-leucine ⇌ (3R)-beta-Leucine in the cytosol. (2S)-alpha-Leucine 2,3-aminomutase, encoded by Eggerthella_lenta_DSM15644.CDS.1396_CDS or Eggerthella_lenta_DSM15644.CDS.1396.
- (R)-2,3-Dihydroxy-3-methylbutanoate → 3-methyl-2-oxobutanoate + H2O in the cytosol. dihydroxy-acid dehydratase (2,3-dihydroxy-3-methylbutanoate) (EC 4.2.1.9), encoded by Eggerthella_lenta_DSM15644.CDS.723_CDS or Eggerthella_lenta_DSM15644.CDS.723.
- 3-Carboxy-3-hydroxy-4-methylpentanoate + CoA + H+ ⇌ 3-methyl-2-oxobutanoate + Acetyl-CoA + H2O in the cytosol. 3-methyl-2-oxobutanoate synthase, encoded by Eggerthella_lenta_DSM15644.CDS.2497 or Eggerthella_lenta_DSM15644.CDS.2497_CDS.
- 2-Oxoglutarate + L-valine ⇌ 3-methyl-2-oxobutanoate + L-glutamate in the cytosol. Valine Transaminase (EC 2.6.1.42, 2.6.1.6), encoded by Eggerthella_lenta_DSM15644.CDS.3344_CDS or Eggerthella_lenta_DSM15644.CDS.3344.
- 2-Oxoglutarate + L-isoleucine ⇌ 3-methyl-2-oxopentanoate + L-glutamate in the cytosol. Isoleucine Transaminase (EC 2.6.1.42), encoded by Eggerthella_lenta_DSM15644.CDS.3344_CDS or Eggerthella_lenta_DSM15644.CDS.3344.
- 3-methyl-2-oxopentanoate + CoA + NAD+ → 2-methylbutanoyl-CoA(4-) + CO2 + NADH in the cytosol. 2-oxoisovalerate dehydrogenase (acylating; 3-methyl-2-oxopentanoate) (EC 1.2.1, 1.2.1.25), no gene assigned.
- 2 2-methylbutanoyl-CoA(4-) + O2 → 2 2-methylcrotonoyl-CoA(4-) + 2 H2O in the cytosol. (S)-2-methylbutanoyl-CoA:oxygen 2,3-oxidoreductase (EC 1.3.99.2), encoded by Eggerthella_lenta_DSM15644.CDS.2491 or Eggerthella_lenta_DSM15644.CDS.2467_CDS or Eggerthella_lenta_DSM15644.CDS.2491_CDS or Eggerthella_lenta_DSM15644.CDS.2467.
- 2-Oxoglutarate + L-leucine ⇌ 4-methyl-2-oxopentanoate + L-glutamate in the cytosol. Leucine Transaminase (EC 2.6.1.42, 2.6.1.6, 2.6.1.67), encoded by Eggerthella_lenta_DSM15644.CDS.3344_CDS or Eggerthella_lenta_DSM15644.CDS.3344.
- 4-methyl-2-oxopentanoate + CoA + NAD+ ⇌ CO2 + Isovaleryl-CoA + NADH in the cytosol. 2-oxoisovalerate dehydrogenase (acylating; 4-methyl-2-oxopentaoate) (EC 1.2.1, 1.2.1.25), no gene assigned.
- (R)-2,3-Dihydroxy-3-methylpentanoate → 3-methyl-2-oxopentanoate + H2O in the cytosol. Dihydroxy-acid dehydratase (2,3-dihydroxy-3-methylpentanoate) (EC 4.2.1.9), encoded by Eggerthella_lenta_DSM15644.CDS.723_CDS or Eggerthella_lenta_DSM15644.CDS.723.
- D-erythro-3-Methylmalate + NAD+ → 2-Oxobutanoate + CO2 + NADH in the cytosol. (2R,3S)-3-methylmalate:NAD+ oxidoreductase, encoded by Eggerthella_lenta_DSM15644.CDS.3223 or Eggerthella_lenta_DSM15644.CDS.3223_CDS.
- 2-Oxobutanoate + Hydroxy ethyl Thiamin diphosphate ⇌ (S)-2-Aceto-2-hydroxybutanoate + Thiamine diphosphate in the cytosol. (S)-2-Aceto-2-hydroxybutanoate pyruvate-lyase (carboxylating), encoded by (Eggerthella_lenta_DSM15644.CDS.721_CDS or Eggerthella_lenta_DSM15644.CDS.721) and (Eggerthella_lenta_DSM15644.CDS.722_CDS or Eggerthella_lenta_DSM15644.CDS.722).
- H+ + pyruvate + Thiamine diphosphate → CO2 + Hydroxy ethyl Thiamin diphosphate in the cytosol. pyruvatethiamin diphosphate acetaldehydetransferase, encoded by (Eggerthella_lenta_DSM15644.CDS.721 or Eggerthella_lenta_DSM15644.CDS.721_CDS) and (Eggerthella_lenta_DSM15644.CDS.722_CDS or Eggerthella_lenta_DSM15644.CDS.722).
- (S)-2-Acetolactate + Thiamine diphosphate ⇌ Hydroxy ethyl Thiamin diphosphate + pyruvate in the cytosol. 2-Acetolactate pyruvate-lyase (carboxylating) (EC 2.2.1.6), encoded by (Eggerthella_lenta_DSM15644.CDS.721_CDS or Eggerthella_lenta_DSM15644.CDS.721) and (Eggerthella_lenta_DSM15644.CDS.722_CDS or Eggerthella_lenta_DSM15644.CDS.722).
- 3-Carboxy-2-hydroxy-4-methylpentanoate + NAD+ ⇌ 3-Carboxy-4-methyl-2-oxopentanoate + H+ + NADH in the cytosol. 3-isopropylmalate dehydrogenase (EC 1.1.1.85), encoded by (Eggerthella_lenta_DSM15644.CDS.3223 or Eggerthella_lenta_DSM15644.CDS.3223_CDS) or (Eggerthella_lenta_DSM15644.CDS.3223 or Eggerthella_lenta_DSM15644.CDS.3223_CDS).
- 3-Carboxy-4-methyl-2-oxopentanoate + H+ → 4-methyl-2-oxopentanoate + CO2 in the cytosol. 2-Oxo-4-methyl-3-carboxypentanoate decarboxylation (EC 1.1.1.85), encoded by Eggerthella_lenta_DSM15644.CDS.3223 or Eggerthella_lenta_DSM15644.CDS.3223_CDS.
- 3-Carboxy-2-hydroxy-4-methylpentanoate ⇌ 2-Isopropylmaleate + H2O in the cytosol. 3-isopropylmalate dehydratase (EC 4.2.1.33), encoded by (Eggerthella_lenta_DSM15644.CDS.3224 or Eggerthella_lenta_DSM15644.CDS.3224_CDS) or (Eggerthella_lenta_DSM15644.CDS.3225_CDS or Eggerthella_lenta_DSM15644.CDS.3225) or ((Eggerthella_lenta_DSM15644.CDS.3224_CDS or Eggerthella_lenta_DSM15644.CDS.3224) and (Eggerthella_lenta_DSM15644.CDS.3225 or Eggerthella_lenta_DSM15644.CDS.3225_CDS)).
- 2-Isopropylmaleate + H2O ⇌ 3-Carboxy-3-hydroxy-4-methylpentanoate in the cytosol. 2-isopropylmalate hydratase (EC 4.2.1.33), encoded by (Eggerthella_lenta_DSM15644.CDS.3224 or Eggerthella_lenta_DSM15644.CDS.3224_CDS) or (Eggerthella_lenta_DSM15644.CDS.3225_CDS or Eggerthella_lenta_DSM15644.CDS.3225) or ((Eggerthella_lenta_DSM15644.CDS.3224 or Eggerthella_lenta_DSM15644.CDS.3224_CDS) and (Eggerthella_lenta_DSM15644.CDS.3225 or Eggerthella_lenta_DSM15644.CDS.3225_CDS)).
- (R)-2,3-Dihydroxy-3-methylbutanoate + NADP+ ⇌ (S)-2-Acetolactate + H+ + NADPH in the cytosol. ketol-acid reductoisomerase (2,3-dihydroxy-3-methylbutanoate) (EC 1.1.1.383, 1.1.1.86), encoded by (Eggerthella_lenta_DSM15644.CDS.720_CDS or Eggerthella_lenta_DSM15644.CDS.720) or (Eggerthella_lenta_DSM15644.CDS.720 or Eggerthella_lenta_DSM15644.CDS.720_CDS).
- (S)-2-Acetolactate ⇌ 2-Oxo-3-hydroxyisovalerate in the cytosol. (S)-2-Acetolactate isomerase, encoded by Eggerthella_lenta_DSM15644.CDS.720_CDS or Eggerthella_lenta_DSM15644.CDS.720.
- (R)-2,3-Dihydroxy-3-methylbutanoate + NADP+ ⇌ 2-Oxo-3-hydroxyisovalerate + H+ + NADPH in the cytosol. ketol-acid reductoisomerase (2,3-dihydroxy-3-methylbutanoate), encoded by (Eggerthella_lenta_DSM15644.CDS.720_CDS or Eggerthella_lenta_DSM15644.CDS.720) or (Eggerthella_lenta_DSM15644.CDS.720_CDS or Eggerthella_lenta_DSM15644.CDS.720).
- L-erythro-3-Methylmalyl-CoA ⇌ H2O + H+ + Mesaconyl-CoA in the cytosol. (2R,3S)-2-methylmalyl-CoA hydro-lyase (2-methylfumaryl-CoA-forming), encoded by Eggerthella_lenta_DSM15644.CDS.2248_CDS or Eggerthella_lenta_DSM15644.CDS.2483 or Eggerthella_lenta_DSM15644.CDS.2452_CDS or Eggerthella_lenta_DSM15644.CDS.2248 or Eggerthella_lenta_DSM15644.CDS.2452 or Eggerthella_lenta_DSM15644.CDS.2483_CDS.